One subsystem of C__beijerinckii__iCM926 (wbryant/incognito), a genome-scale metabolic model of an organism or community that the file does not name: 14 reactions and 14 genes.

reaction | equation | compartment | EC | gene rule | PMID
2-Aminoacrylate hydrolysis | 2amac + h2o -> nh4 + pyr | cytoplasm | 4.3.1.17 | - | -
SPT | pyr + ser-L <-> ala-L + hpyr | cytoplasm | - | Cbei_0759 | -
SGLYAT | glx + ser-L <-> gly + hpyr | cytoplasm | - | Cbei_0759 | -
L-allo-Threonine Aldolase | athr-L <-> acald + gly | cytoplasm | - | Cbei_4155 | -
Aldose reductase (methylglyoxal) | h + mthgxl + nadph <-> acetol + nadp | cytoplasm | 1.1.1, 1.1.1.- | Cbei_2421 | -
Betaine-aldehyde dehydrogenase | betald + h2o + nad -> glyb + 2 h + nadh | cytoplasm | 1.2.1.8 | Cbei_4936 | -
Betaine-aldehyde dehydrogenase | betald + h2o + nadp -> glyb + 2 h + nadph | cytoplasm | 1.2.1.8 | Cbei_4936 | -
Homoserine kinase | atp + hom-L -> adp + h + phom | cytoplasm | 2.7.1.39 | Cbei_1294 | -
Threonine synthase | h2o + phom -> pi + thr-L | cytoplasm | 4.2.3.1 | Cbei_1293 | -
Threonine aldolase | thr-L -> acald + gly | cytoplasm | 4.1.2.48, 4.1.2.5 | Cbei_4155 | -
Phosphoglycerate dehydrogenase | 3pg + nad <-> 3php + h + nadh | cytoplasm | 1.1.1.95 | Cbei_4594 or Cbei_4927 | -
Phosphoserine transaminase | 3php + glu-L -> akg + pser-L | cytoplasm | 2.6.1.52 | Cbei_0075 | -
Phosphoserine phosphatase (L-serine) | h2o + pser-L -> pi + ser-L | cytoplasm | 3.1.3.3 | Cbei_1022 or Cbei_4314 | -
L-serine deaminase | ser-L -> nh4 + pyr | cytoplasm | 4.3.1.15, 4.3.1.17, 4.3.1.19 | Cbei_2232 or Cbei_4498 or Cbei_4499 | -

Genes: Cbei_2421, Cbei_4936, Cbei_1294, Cbei_4594, Cbei_4927, Cbei_0075, Cbei_1022, Cbei_4314, Cbei_2232, Cbei_4498, Cbei_4499, Cbei_0759, Cbei_4155, Cbei_1293

Subsystem: Glycine, serine and threonine metabolism